Biotin metabolism in Prevotella micans F0438
Subsystem of 883158.3 (emmamglass/ProbioticsAndWomensHealth), a genome-scale metabolic model of Prevotella micans F0438. It holds 3 reactions and 2 genes.
The model file names no subsystems; reactions are grouped by the subsystem or pathway that their identifiers have in BiGG, VMH, KEGG or MetaCyc, so a group may be only a fragment of its pathway.
The model names genes by KEGG entries, such as pit:PIN17_A1945. These are probably homologs, not this organism's own genes.

reaction | equation | compartment | EC | gene rule | PMID
Biotin:CoA ligase (AMP-forming) | BIOT + ATP => Biotinyl-5-AMP + PPi | cytosol | 6.2.1.11, 6.3.4.10, 6.3.4.11 | pit:PIN17_A1945 | -
Biotinyl-5'-AMP:apo-[carboxylase] ligase (AMP-forming) | Apo-[carboxylase] + Biotinyl-5-AMP <=> Holo-[carboxylase] + AMP + 2 H+ | cytosol | 6.3.4.10, 6.3.4.11, 6.3.4.15 | pit:PIN17_A1945 | -
6-Carboxyhexanoyl-Coa:L-Alanine C-Carboxyhexanoyltransferase (Decarboxylating) | Pimeloyl-CoA + L-Alanine + H+ <=> 8-Amino-7-oxononanoate + CoA + CO2 | cytosol | 2.3.1.47 | pdn:HMPREF9137_1409 | -